Path2Models BMID000000140400: Fructose and mannose metabolism
Organism: Eubacterium limosum (strain KIST612)
20 reactions and 34 genes.
The model assigns no subsystems; reactions are grouped by the KEGG pathway of their KEGG reaction, so a group may be only a fragment of its pathway. Arrows are two-way because the pipeline did not curate directions.

- D-fructofuranose 1,6-bisphosphate(4-) ⇌ D-glyceraldehyde 3-phosphate + glycerone phosphate in the intracellular. D-fructose-1,6-bisphosphate D-glyceraldehyde-3-phosphate-lyase (glycerone-phosphate-forming) (EC 4.1.2.13), encoded by ELI_0764 or ELI_2861 or ELI_3370 or ELI_3469 or MetaCyc_GH0C_432_MONOMER or MetaCyc_GH0C_530_MONOMER or MetaCyc_GH0C_531_MONOMER or MetaCyc_GH0C_1075_MONOMER or MetaCyc_GH0C_3435_MONOMER.
- glycerone phosphate ⇌ D-glyceraldehyde 3-phosphate in the intracellular. D-glyceraldehyde-3-phosphate aldose-ketose-isomerase (EC 5.3.1.1), encoded by ELI_0663 or ELI_2469 or ELI_4298 or ELI_4499 or MetaCyc_GH0C_662_MONOMER or MetaCyc_GH0C_4358_MONOMER.
- D-glyceraldehyde + glycerone phosphate ⇌ D-fructofuranose 1-phosphate(2-) in the intracellular. D-Fructose 1-phosphate D-glyceraldehyde-3-phosphate-lyase (EC 4.1.2.13), encoded by ELI_0764 or ELI_2861 or ELI_3370 or ELI_3469 or MetaCyc_GH0C_530_MONOMER or MetaCyc_GH0C_531_MONOMER or MetaCyc_GH0C_1075_MONOMER.
- 2 H(+) + Protein histidine + D-fructofuranose 1-phosphate(2-) ⇌ beta-D-fructofuranose + Protein N(pi)-phospho-L-histidine in the intracellular. Protein-N(pai)-phosphohistidine:sugar N(pai)-phosphotransferase (EC 2.7.1.69), encoded by ELI_1089.
- 2 H(+) + Protein histidine + D-sorbitol-6-phosphate ⇌ D-mannitol + Protein N(pi)-phospho-L-histidine in the intracellular. Protein-N(pai)-phosphohistidine:sugar N(pai)-phosphotransferase (EC 2.7.1.69), encoded by ELI_0427.
- 2 H(+) + D-glucitol 6-phosphate + Protein histidine ⇌ D-glucitol + Protein N(pi)-phospho-L-histidine in the intracellular. Protein-N(pai)-phosphohistidine:sugar N(pai)-phosphotransferase (EC 2.7.1.69), encoded by ELI_0168 or ELI_2463 or ELI_2464 or ELI_2465.
- H(+) + ADP + D-fructofuranose 1-phosphate(2-) ⇌ beta-D-fructofuranose + ATP in the intracellular. ATP:D-fructose 1-phosphotransferase (EC 2.7.1.3), encoded by ELI_1089.
- H(+) + ADP + beta-D-fructofuranose 6-phosphate(2-) ⇌ beta-D-fructofuranose + ATP in the intracellular. ATP:D-fructose 6-phosphotransferase (EC 2.7.1.1, 2.7.1.4), encoded by MetaCyc_GH0C_4383_MONOMER.
- H(+) + D-fructofuranose 1,6-bisphosphate(4-) + ADP ⇌ ATP + D-fructofuranose 1-phosphate(2-) in the intracellular. ATP:D-fructose-1-phosphate 6-phosphotransferase (EC 2.7.1.56), encoded by ELI_1088.
- (S)-lactaldehyde + glycerone phosphate ⇌ L-fuculose 1-phosphate(2-) in the intracellular. L-Fuculose-1-phosphate lactaldehyde-lyase (EC 4.1.2.17), encoded by ELI_0530 or ELI_0531.
- H(+) + D-fructofuranose 1,6-bisphosphate(4-) + ADP ⇌ ATP + beta-D-fructofuranose 6-phosphate(2-) in the intracellular. ATP:D-fructose-6-phosphate 1-phosphotransferase (EC 2.7.1.11), encoded by ELI_3072 or ELI_4346 or MetaCyc_GH0C_3068_MONOMER.
- H2O + D-fructofuranose 1,6-bisphosphate(4-) ⇌ beta-D-fructofuranose 6-phosphate(2-) + phosphate in the intracellular. D-Fructose-1,6-bisphosphate 1-phosphohydrolase (EC 3.1.3.11), encoded by ELI_4346 or ELI_3072 or MetaCyc_GH0C_4406_MONOMER.
- H(+) + D-fructofuranose 1,6-bisphosphate(4-) + phosphate ⇌ diphosphate(3-) + beta-D-fructofuranose 6-phosphate(2-) in the intracellular. diphosphate:D-fructose-6-phosphate 1-phosphotransferase (EC 2.7.1.90), encoded by ELI_3072 or ELI_4346 or MetaCyc_GH0C_3068_MONOMER.
- beta-D-fructofuranose 6-phosphate(2-) ⇌ D-mannopyranose 6-phosphate(2-) in the intracellular. D-mannose-6-phosphate aldose-ketose-isomerase (EC 5.3.1.8), encoded by MetaCyc_GH0C_2745_MONOMER.
- alpha-D-mannose 1-phosphate(2-) ⇌ D-mannopyranose 6-phosphate(2-) in the intracellular. D-mannose 6-phosphate 1,6-phosphomutase (EC 5.4.2.8), encoded by MetaCyc_GH0C_2200_MONOMER.
- H(+) + GTP + alpha-D-mannose 1-phosphate(2-) ⇌ diphosphate(3-) + GDP-alpha-D-mannose in the intracellular. GTP:alpha-D-mannose-1-phosphate guanylyltransferase (EC 2.7.7.13), no gene assigned.
- H2O + GDP-4-dehydro-6-deoxy-alpha-D-mannose(2-) ⇌ GDP-alpha-D-mannose in the intracellular. GDP-mannose 4,6-hydro-lyase (GDP-4-dehydro-6-deoxy-D-mannose-forming) (EC 4.2.1.47), no gene assigned.
- H2O + 2 NAD(+) + GDP-alpha-D-mannose ⇌ 3 H(+) + 2 NADH(2-) + GDP-D-mannuronate in the intracellular. GDP-D-mannose:NAD+ 6-oxidoreductase (EC 1.1.1.132), encoded by MetaCyc_GH0C_2403_MONOMER or MetaCyc_GH0C_2695_MONOMER.
- L-fuculose ⇌ L-fucose in the intracellular. L-fucose aldose-ketose-isomerase (EC 5.3.1.25, 5.3.1.3), encoded by ELI_2938.
- L-rhamnofuranose ⇌ L-rhamnopyranose in the intracellular. R02438, no gene assigned.